# Cardiolipin Biosynthesis CL(16:0/20:4(5Z,8Z,11Z,14Z)/22:0/22:1(13Z)) (SMP0098667, PW099690)

Organism: Drosophila melanogaster
Category: Metabolite Pathway / Metabolic

## Description
Cardiolipin (CL) is an important component of the inner mitochondrial membrane where it constitutes about 20% of the total lipid composition. It is essential for the optimal function of numerous enzymes that are involved in mitochondrial energy metabolism (Wikipedia). Cardiolipin biosynthesis occurs mainly in the mitochondria, but there also exists an alternative synthesis route for CDP-diacylglycerol that takes place in the endoplasmic reticulum. This second route may supplement this pathway. All membrane-localized enzymes are coloured dark green in the image. First, dihydroxyacetone phosphate (or glycerone phosphate) from glycolysis is used by the cytosolic enzyme glycerol-3-phosphate dehydrogenase [NAD(+)] to synthesize sn-glycerol 3-phosphate. Second, the mitochondrial outer membrane enzyme glycerol-3-phosphate acyltransferase esterifies an acyl-group to the sn-1 position of sn-glycerol 3-phosphate to form 1-acyl-sn-glycerol 3-phosphate (lysophosphatidic acid or LPA). Third, the enzyme 1-acyl-sn-glycerol-3-phosphate acyltransferase converts LPA into phosphatidic acid (PA or 1,2-diacyl-sn-glycerol 3-phosphate) by esterifying an acyl-group to the sn-2 position of the glycerol backbone. PA is then transferred to the inner mitochondrial membrane to continue cardiolipin synthesis. Fourth, magnesium-dependent phosphatidate cytidylyltransferase catalyzes the conversion of PA into CDP-diacylglycerol. Fifth, CDP-diacylglycerol--glycerol-3-phosphate 3-phosphatidyltransferase synthesizes phosphatidylglycerophosphate (PGP). Sixth, phosphatidylglycerophosphatase and protein-tyrosine phosphatase dephosphorylates PGP to form phosphatidylglycerol (PG). Last, cardiolipin synthase catalyzes the synthesis of cardiolipin by transferring a phosphatidyl group from a second CDP-diacylglycerol to PG. It requires a divalent metal cation cofactor.

## Proteins
Phosphatidate cytidylyltransferase (CdsA-RA, B6IDT4); BcDNA.GH07066 (mino, Q9Y137); 1-acyl-sn-glycerol-3-phosphate acyltransferase (Agpat1, Q9VYJ4); Glycerol-3-phosphate dehydrogenase [NAD(+)], cytoplasmic (Gpdh, Q9VML0); CDP-diacylglycerol--glycerol-3-phosphate 3-phosphatidyltransferase (PL D, Q9VE36); Phosphatidylglycerophosphatase and protein-tyrosine phosphatase 1 (PTPMT1, Q9VCI6); Probable cardiolipin synthase (CMP-forming) (CLS, Q9VBN4)

## Metabolites
Arachidonyl-CoA; CDP-DG(16:0/20:4(5Z,8Z,11Z,14Z)); CDP-DG(22:0/22:1(13Z)); CL(16:0/20:4(5Z,8Z,11Z,14Z)/22:0/22:1(13Z)); Coenzyme A; Cytidine monophosphate; Cytidine triphosphate; Dihydroxyacetone phosphate; Glycerol 3-phosphate; Hydrogen Ion; LPA(16:0/0:0); NAD; NADH; PA(16:0/20:4(5Z,8Z,11Z,14Z)); PG(16:0/20:4(5Z,8Z,11Z,14Z)); PGP(16:0/20:4(5Z,8Z,11Z,14Z)); Palmityl-CoA; Phosphate; Pyrophosphate; Water

## Reactions
1. NADH + Dihydroxyacetone phosphate + Hydrogen Ion => NAD + Glycerol 3-phosphate; catalyst: Glycerol-3-phosphate dehydrogenase [NAD(+)], cytoplasmic (Gpdh)
2. Palmityl-CoA + Glycerol 3-phosphate => Coenzyme A + LPA(16:0/0:0); catalyst: BcDNA.GH07066 (mino)
3. Arachidonyl-CoA + LPA(16:0/0:0) => Coenzyme A + PA(16:0/20:4(5Z,8Z,11Z,14Z)); catalyst: 1-acyl-sn-glycerol-3-phosphate acyltransferase (Agpat1)
4. Transport: PA(16:0/20:4(5Z,8Z,11Z,14Z)) [Mitochondrial Outer Membrane] => PA(16:0/20:4(5Z,8Z,11Z,14Z)) [Mitochondrial Inner Membrane]
5. Cytidine triphosphate + PA(16:0/20:4(5Z,8Z,11Z,14Z)) => CDP-DG(16:0/20:4(5Z,8Z,11Z,14Z)) + Pyrophosphate; catalyst: Phosphatidate cytidylyltransferase (CdsA-RA); EC 2.7.7.41
6. CDP-DG(16:0/20:4(5Z,8Z,11Z,14Z)) + Glycerol 3-phosphate => Cytidine monophosphate + PGP(16:0/20:4(5Z,8Z,11Z,14Z)); catalyst: CDP-diacylglycerol--glycerol-3-phosphate 3-phosphatidyltransferase (PL D); EC 2.7.8.5
7. Water + PGP(16:0/20:4(5Z,8Z,11Z,14Z)) => PG(16:0/20:4(5Z,8Z,11Z,14Z)) + Phosphate; catalyst: Phosphatidylglycerophosphatase and protein-tyrosine phosphatase 1 (PTPMT1)
8. PG(16:0/20:4(5Z,8Z,11Z,14Z)) + CDP-DG(22:0/22:1(13Z)) => Cytidine monophosphate + CL(16:0/20:4(5Z,8Z,11Z,14Z)/22:0/22:1(13Z)); catalyst: Probable cardiolipin synthase (CMP-forming) (CLS)

## Linked pathways
Glycolysis via Dihydroxyacetone phosphate

## References
PMID 21676256, PMID 22409430, PMID 21985965, PMID 10731132, PMID 12537568, PMID 12537572